FigS1_workspace (cristalzucsd/Achromobacter_xylosoxidans): Transport, Inner Membrane (part 2 of 2)
Organism: Achromobacter
275 reactions and 243 genes.

reaction | equation | compartment | EC | gene rule | PMID
Phosphatidate transport via ABC system (n-C12:0, periplasm) | ATP [cytosol] + H2O [cytosol] + 1,2-didodecanoyl-sn-glycerol 3-phosphate [cytosol] -> H+ [cytosol] + ADP [cytosol] + Phosphate [cytosol] + 1,2-didodecanoyl-sn-glycerol 3-phosphate [periplasm] | several | - | 222.273.peg.1954 | -
Phosphatidate transport via ABC system (n-C16:0, periplasm) | 1,2-dihexadecanoyl-sn-glycerol 3-phosphate [cytosol] + ATP [cytosol] + H2O [cytosol] -> H+ [cytosol] + ADP [cytosol] + Phosphate [cytosol] + 1,2-dihexadecanoyl-sn-glycerol 3-phosphate [periplasm] | several | - | 222.273.peg.1954 | -
D-alanyl-D-alanine (DalaDala) transport via ABC system (periplasm) | D-Alanyl-D-alanine [periplasm] + ATP [cytosol] + H2O [cytosol] -> H+ [cytosol] + ADP [cytosol] + Phosphate [cytosol] + D-Alanyl-D-alanine [cytosol] | several | - | (222.273.peg.2365 and 222.273.peg.2531 and 222.273.peg.3027 and 222.273.peg.1451) or (222.273.peg.2369 and 222.273.peg.1452 and 222.273.peg.1914 and 222.273.peg.2532) | -
Hexanoate transport via proton symport, reversible (periplasm) | H+ [periplasm] + Hexanoate (n-C6:0) [periplasm] <-> H+ [cytosol] + Hexanoate (n-C6:0) [cytosol] | several | - | 222.273.peg.5601 | -
Sn-glycerol-3-phosphoethanolamine transport via ABC system (periplasm) | Sn-Glycero-3-phosphoethanolamine [periplasm] + ATP [cytosol] + H2O [cytosol] -> H+ [cytosol] + ADP [cytosol] + Phosphate [cytosol] + Sn-Glycero-3-phosphoethanolamine [cytosol] | several | - | (222.273.peg.145 or 222.273.peg.3154) and (222.273.peg.146 or 222.273.peg.3157) and 222.273.peg.3156 and 222.273.peg.3155 | -
Sn-glycerol-3-phosphocholine transport via ABC system (periplasm) | ATP [cytosol] + Sn-Glycero-3-phosphocholine [periplasm] + H2O [cytosol] -> H+ [cytosol] + Sn-Glycero-3-phosphocholine [cytosol] + ADP [cytosol] + Phosphate [cytosol] | several | - | (222.273.peg.145 or 222.273.peg.3154) and (222.273.peg.146 or 222.273.peg.3157) and 222.273.peg.3156 and 222.273.peg.3155 | -
Phosphatidate transport via ABC system (n-C18:1, periplasm) | 1,2-dioctadec-11-enoyl-sn-glycerol 3-phosphate [cytosol] + ATP [cytosol] + H2O [cytosol] -> H+ [cytosol] + ADP [cytosol] + Phosphate [cytosol] + 1,2-dioctadec-11-enoyl-sn-glycerol 3-phosphate [periplasm] | several | - | 222.273.peg.1954 | -
L-Prolinylglycine (Pro-Gly) transport via ABC system (periplasm) | ATP [cytosol] + L-Prolinylglycine [periplasm] + H2O [cytosol] -> L-Prolinylglycine [cytosol] + H+ [cytosol] + ADP [cytosol] + Phosphate [cytosol] | several | - | (222.273.peg.2365 and 222.273.peg.2531 and 222.273.peg.3027 and 222.273.peg.1451) or (222.273.peg.2369 and 222.273.peg.1452 and 222.273.peg.1914 and 222.273.peg.2532) | -
2-Acyl-sn-glycero-3-phosphoglycerol (n-C14:0) transporter via facilitated diffusion (periplasm) | 2-Acyl-sn-glycero-3-phosphoglycerol (n-C14:0) [periplasm] -> 2-Acyl-sn-glycero-3-phosphoglycerol (n-C14:0) [cytosol] | several | - | 222.273.peg.1346 | -
2-Acyl-sn-glycero-3-phosphoglycerol (n-C16:0) transporter via facilitated diffusion (periplasm) | 2-Acyl-sn-glycero-3-phosphoglycerol (n-C16:0) [periplasm] -> 2-Acyl-sn-glycero-3-phosphoglycerol (n-C16:0) [cytosol] | several | - | 222.273.peg.1346 | -
Phosphatidylglycerol transport via ABC system (n-C16:0, periplasm) | ATP [cytosol] + Phosphatidylglycerol (dihexadecanoyl, n-C16:0) [cytosol] + H2O [cytosol] -> H+ [cytosol] + ADP [cytosol] + Phosphate [cytosol] + Phosphatidylglycerol (dihexadecanoyl, n-C16:0) [periplasm] | several | - | 222.273.peg.1954 | -
Fructose transport via PEP:Pyr PTS (f6p generating) (periplasm) | Phosphoenolpyruvate [cytosol] + D-Fructose [periplasm] -> D-Fructose 6-phosphate [cytosol] + Pyruvate [cytosol] | several | - | 222.273.peg.2198 | -
Phosphatidylglycerophosphate transport via ABC system (n-C14:0, periplasm) | ATP [cytosol] + Phosphatidylglycerophosphate (ditetradecanoyl, n-C14:0) [cytosol] + H2O [cytosol] -> H+ [cytosol] + ADP [cytosol] + Phosphate [cytosol] + Phosphatidylglycerophosphate (ditetradecanoyl, n-C14:0) [periplasm] | several | - | 222.273.peg.1954 | -
Hydrogen transport diffusion (periplasm) | Hydrogen [periplasm] <-> Hydrogen [cytosol] | several | - | none (spontaneous) | -
D-glucosamine transport via PEP:Pyr PTS (periplasm) | Phosphoenolpyruvate [cytosol] + D-Glucosamine [periplasm] -> D-Glucosamine 6-phosphate [cytosol] + Pyruvate [cytosol] | several | - | 222.273.peg.2198 | -
KDO(2)-lipid IV A transport via ABC system (periplasm) | ATP [cytosol] + H2O [cytosol] + KDO(2)-lipid IV(A) [cytosol] -> H+ [cytosol] + ADP [cytosol] + Phosphate [cytosol] + KDO(2)-lipid IV(A) [periplasm] | several | - | 222.273.peg.1954 | -
Phosphatidylethanolamine transport via ABC system (n-C14:1, periplasm) | ATP [cytosol] + Phosphatidylethanolamine (ditetradec-7-enoyl, n-C14:1) [cytosol] + H2O [cytosol] -> H+ [cytosol] + ADP [cytosol] + Phosphate [cytosol] + Phosphatidylethanolamine (ditetradec-7-enoyl, n-C14:1) [periplasm] | several | - | 222.273.peg.1954 | -
Phosphatidylethanolamine transport via ABC system (n-C16:0, periplasm) | ATP [cytosol] + Phosphatidylethanolamine (dihexadecanoyl, n-C16:0) [cytosol] + H2O [cytosol] -> H+ [cytosol] + ADP [cytosol] + Phosphate [cytosol] + Phosphatidylethanolamine (dihexadecanoyl, n-C16:0) [periplasm] | several | - | 222.273.peg.1954 | -
Phosphatidylethanolamine transport via ABC system (n-C16:1, periplasm) | ATP [cytosol] + H2O [cytosol] + Phosphatidylethanolamine (dihexadec-9enoyl, n-C16:1) [cytosol] -> H+ [cytosol] + ADP [cytosol] + Phosphate [cytosol] + Phosphatidylethanolamine (dihexadec-9enoyl, n-C16:1) [periplasm] | several | - | 222.273.peg.1954 | -
Phosphatidylglycerol transport via ABC system (n-C14:0, periplasm) | ATP [cytosol] + H2O [cytosol] + Phosphatidylglycerol (ditetradecanoyl, n-C14:0) [cytosol] -> H+ [cytosol] + ADP [cytosol] + Phosphate [cytosol] + Phosphatidylglycerol (ditetradecanoyl, n-C14:0) [periplasm] | several | - | 222.273.peg.1954 | -
Phosphatidylglycerol transport via ABC system (n-C14:1, periplasm) | ATP [cytosol] + H2O [cytosol] + Phosphatidylglycerol (ditetradec-7-enoyl, n-C14:1) [cytosol] -> H+ [cytosol] + Phosphatidylglycerol (ditetradec-7-enoyl, n-C14:1) [periplasm] + ADP [cytosol] + Phosphate [cytosol] | several | - | 222.273.peg.1954 | -
Phosphatidylglycerol transport via ABC system (n-C18:0, periplasm) | ATP [cytosol] + Phosphatidylglycerol (dioctadecanoyl, n-C18:0) [cytosol] + H2O [cytosol] -> H+ [cytosol] + ADP [cytosol] + Phosphate [cytosol] + Phosphatidylglycerol (dioctadecanoyl, n-C18:0) [periplasm] | several | - | 222.273.peg.1954 | -
Phosphatidylglycerol transport via ABC system (n-C18:1, periplasm) | ATP [cytosol] + H2O [cytosol] + Phosphatidylglycerol (dioctadec-11-enoyl, n-C18:1) [cytosol] -> H+ [cytosol] + ADP [cytosol] + Phosphate [cytosol] + Phosphatidylglycerol (dioctadec-11-enoyl, n-C18:1) [periplasm] | several | - | 222.273.peg.1954 | -
Phosphatidylglycerophosphate transport via ABC system (n-C14:1, periplasm) | Phosphatidylglycerophosphate (ditetradec-7-enoyl, n-C14:1) [cytosol] + ATP [cytosol] + H2O [cytosol] -> H+ [cytosol] + ADP [cytosol] + Phosphate [cytosol] + Phosphatidylglycerophosphate (ditetradec-7-enoyl, n-C14:1) [periplasm] | several | - | 222.273.peg.1954 | -
Phosphatidylglycerophosphate transport via ABC system (n-C16:0, periplasm) | ATP [cytosol] + Phosphatidylglycerophosphate (dihexadecanoyl, n-C16:0) [cytosol] + H2O [cytosol] -> H+ [cytosol] + Phosphatidylglycerophosphate (dihexadecanoyl, n-C16:0) [periplasm] + ADP [cytosol] + Phosphate [cytosol] | several | - | 222.273.peg.1954 | -
Phosphatidylglycerophosphate transport via ABC system (n-C18:0, periplasm) | ATP [cytosol] + H2O [cytosol] + Phosphatidylglycerophosphate (dioctadecanoyl, n-C18:0) [cytosol] -> H+ [cytosol] + ADP [cytosol] + Phosphate [cytosol] + Phosphatidylglycerophosphate (dioctadecanoyl, n-C18:0) [periplasm] | several | - | 222.273.peg.5293 | -
Phosphatidate transport via ABC system (n-C14:0, periplasm) | 1,2-ditetradecanoyl-sn-glycerol 3-phosphate [cytosol] + ATP [cytosol] + H2O [cytosol] -> H+ [cytosol] + ADP [cytosol] + Phosphate [cytosol] + 1,2-ditetradecanoyl-sn-glycerol 3-phosphate [periplasm] | several | - | 222.273.peg.1954 | -
Phosphatidylglycerol transport via ABC system (n-C12:0, periplasm) | Phosphatidylglycerol (didodecanoyl, n-C12:0) [cytosol] + ATP [cytosol] + H2O [cytosol] -> H+ [cytosol] + ADP [cytosol] + Phosphate [cytosol] + Phosphatidylglycerol (didodecanoyl, n-C12:0) [periplasm] | several | - | 222.273.peg.1954 | -
Phosphatidylethanolamine transport via ABC system (n-C14:0, periplasm) | ATP [cytosol] + H2O [cytosol] + Phosphatidylethanolamine (ditetradecanoyl, n-C14:0) [cytosol] -> H+ [cytosol] + Phosphatidylethanolamine (ditetradecanoyl, n-C14:0) [periplasm] + ADP [cytosol] + Phosphate [cytosol] | several | - | 222.273.peg.1954 | -
2-Acyl-sn-glycero-3-phosphoethanolamine (n-C14:0) transporter via facilitated diffusion (periplasm) | 2-Acyl-sn-glycero-3-phosphoethanolamine (n-C14:0) [periplasm] -> 2-Acyl-sn-glycero-3-phosphoethanolamine (n-C14:0) [cytosol] | several | - | 222.273.peg.1346 | -
2-Acyl-sn-glycero-3-phosphoethanolamine (n-C16:0) transporter via facilitated diffusion (periplasm) | 2-Acyl-sn-glycero-3-phosphoethanolamine (n-C16:0) [periplasm] -> 2-Acyl-sn-glycero-3-phosphoethanolamine (n-C16:0) [cytosol] | several | - | 222.273.peg.1346 | -
2-Acyl-sn-glycero-3-phosphoethanolamine (n-C18:0) transporter via facilitated diffusion (periplasm) | 2-Acyl-sn-glycero-3-phosphoethanolamine (n-C18:0) [periplasm] -> 2-Acyl-sn-glycero-3-phosphoethanolamine (n-C18:0) [cytosol] | several | - | 222.273.peg.1346 | -
2-Acyl-sn-glycero-3-phosphoethanolamine (n-C14:1) transporter via facilitated diffusion (periplasm) | 2-Acyl-sn-glycero-3-phosphoethanolamine (n-C14:1) [periplasm] -> 2-Acyl-sn-glycero-3-phosphoethanolamine (n-C14:1) [cytosol] | several | - | 222.273.peg.1346 | -
2-Acyl-sn-glycero-3-phosphoethanolamine (n-C16:1) transporter via facilitated diffusion (periplasm) | 2-Acyl-sn-glycero-3-phosphoethanolamine (n-C16:1) [periplasm] -> 2-Acyl-sn-glycero-3-phosphoethanolamine (n-C16:1) [cytosol] | several | - | 222.273.peg.1346 | -
2-Acyl-sn-glycero-3-phosphatidate (n-C16:1) transporter via facilitated diffusion (periplasm) | 2-hexadec-9-enoyl-sn-glycerol 3-phosphate [periplasm] -> 2-hexadec-9-enoyl-sn-glycerol 3-phosphate [cytosol] | several | - | 222.273.peg.1346 | -
2-Acyl-sn-glycero-3-phosphatidate (n-C18:1) transporter via facilitated diffusion (periplasm) | 2-octadec-11-enoyl-sn-glycerol 3-phosphate [periplasm] -> 2-octadec-11-enoyl-sn-glycerol 3-phosphate [cytosol] | several | - | 222.273.peg.1346 | -
2-Acyl-sn-glycero-3-phosphoglycerol (n-C12:0) transporter via facilitated diffusion (periplasm) | 2-Acyl-sn-glycero-3-phosphoglycerol (n-C12:0) [periplasm] -> 2-Acyl-sn-glycero-3-phosphoglycerol (n-C12:0) [cytosol] | several | - | 222.273.peg.1346 | -
Phosphatidate transport via ABC system (n-C14:1, periplasm) | 1,2-ditetradec-7-enoyl-sn-glycerol 3-phosphate [cytosol] + ATP [cytosol] + H2O [cytosol] -> H+ [cytosol] + ADP [cytosol] + Phosphate [cytosol] + 1,2-ditetradec-7-enoyl-sn-glycerol 3-phosphate [periplasm] | several | - | 222.273.peg.1954 | -
Phosphatidate transport via ABC system (n-C16:1, periplasm) | ATP [cytosol] + 1,2-dihexadec-9-enoyl-sn-glycerol 3-phosphate [cytosol] + H2O [cytosol] -> H+ [cytosol] + ADP [cytosol] + Phosphate [cytosol] + 1,2-dihexadec-9-enoyl-sn-glycerol 3-phosphate [periplasm] | several | - | 222.273.peg.1954 | -
Phosphatidate transport via ABC system (n-C18:0, periplasm) | ATP [cytosol] + H2O [cytosol] + 1,2-dioctadecanoyl-sn-glycerol 3-phosphate [cytosol] -> H+ [cytosol] + ADP [cytosol] + Phosphate [cytosol] + 1,2-dioctadecanoyl-sn-glycerol 3-phosphate [periplasm] | several | - | 222.273.peg.1954 | -
Phosphatidylethanolamine transport via ABC system (n-C12:0, periplasm) | ATP [cytosol] + Phosphatidylethanolamine (didodecanoyl, n-C12:0) [cytosol] + H2O [cytosol] -> H+ [cytosol] + Phosphatidylethanolamine (didodecanoyl, n-C12:0) [periplasm] + ADP [cytosol] + Phosphate [cytosol] | several | - | 222.273.peg.1954 | -
Phosphatidylethanolamine transport via ABC system (n-C18:0, periplasm) | ATP [cytosol] + H2O [cytosol] + Phosphatidylethanolamine (dioctadecanoyl, n-C18:0) [cytosol] -> H+ [cytosol] + ADP [cytosol] + Phosphate [cytosol] + Phosphatidylethanolamine (dioctadecanoyl, n-C18:0) [periplasm] | several | - | 222.273.peg.1954 | -
Thiol:disulfide reductase (DsbC) | Fused thiol:disulfide interchange protein (reduced) [cytosol] + Protein disulfide isomerase II (oxidized) [periplasm] -> Fused thiol:disulfide interchange protein (oxidized) [cytosol] + Protein disulfide isomerase II (reduced) [periplasm] | several | - | 222.273.peg.413 | -
L-Cysteinylglycine (Cys-Gly) transport via ABC system (periplasm) | ATP [cytosol] + Cys Gly [periplasm] + H2O [cytosol] -> H+ [cytosol] + Cys Gly [cytosol] + ADP [cytosol] + Phosphate [cytosol] | several | - | 222.273.peg.2365 and (222.273.peg.1455 or 222.273.peg.1456 or 222.273.peg.2369) | -
2-Acyl-sn-glycero-3-phosphoethanolamine (n-C18:1) transporter via facilitated diffusion (periplasm) | 2-Acyl-sn-glycero-3-phosphoethanolamine (n-C18:1) [periplasm] -> 2-Acyl-sn-glycero-3-phosphoethanolamine (n-C18:1) [cytosol] | several | - | 222.273.peg.1346 | -
2-Acyl-sn-glycero-3-phosphatidate (n-C14:0) transporter via facilitated diffusion (periplasm) | 2-tetradecanoyl-sn-glycerol 3-phosphate [periplasm] -> 2-tetradecanoyl-sn-glycerol 3-phosphate [cytosol] | several | - | 222.273.peg.1346 | -
2-Acyl-sn-glycero-3-phosphatidate (n-C16:0) transporter via facilitated diffusion (periplasm) | 2-hexadecanoyl-sn-glycerol 3-phosphate [periplasm] -> 2-hexadecanoyl-sn-glycerol 3-phosphate [cytosol] | several | - | 222.273.peg.1346 | -
2-Acyl-sn-glycero-3-phosphatidate (n-C18:0) transporter via facilitated diffusion (periplasm) | 2-octadecanoyl-sn-glycerol 3-phosphate [periplasm] -> 2-octadecanoyl-sn-glycerol 3-phosphate [cytosol] | several | - | 222.273.peg.1346 | -
2-Acyl-sn-glycero-3-phosphatidate (n-C14:1) transporter via facilitated diffusion (periplasm) | 2-tetradec-7-enoyl-sn-glycerol 3-phosphate [periplasm] -> 2-tetradec-7-enoyl-sn-glycerol 3-phosphate [cytosol] | several | - | 222.273.peg.1346 | -
Phosphatidylethanolamine transport via ABC system (n-C18:1, periplasm) | ATP [cytosol] + Phosphatidylethanolamine (dioctadec-11-enoyl, n-C18:1) [cytosol] + H2O [cytosol] -> H+ [cytosol] + ADP [cytosol] + Phosphate [cytosol] + Phosphatidylethanolamine (dioctadec-11-enoyl, n-C18:1) [periplasm] | several | - | 222.273.peg.1954 | -
Thiol:disulfide reductase (DsbG) | Fused thiol:disulfide interchange protein (reduced) [cytosol] + Periplasmic disulfide isomerase/thiol-disulphide oxidase (oxidized) [periplasm] -> Fused thiol:disulfide interchange protein (oxidized) [cytosol] + Periplasmic disulfide isomerase/thiol-disulphide oxidase (reduced) [periplasm] | several | - | 222.273.peg.5216 or 222.273.peg.5978 | -
5-Dehydro-D-gluconate transport via proton symport, reversible (periplasm) | H+ [periplasm] + 5-Dehydro-D-gluconate [periplasm] <-> H+ [cytosol] + 5-Dehydro-D-gluconate [cytosol] | several | - | 222.273.peg.182 | -
D-galactonate transport via proton symport (periplasm) | H+ [periplasm] + D-Galactonate [periplasm] -> H+ [cytosol] + D-Galactonate [cytosol] | several | - | 222.273.peg.5494 | -
D-serine transport in via proton symport (periplasm) | H+ [periplasm] + D-Serine [periplasm] -> H+ [cytosol] + D-Serine [cytosol] | several | - | 222.273.peg.321 | -
L-alanine transport in via sodium symport (periplasm) | Sodium [periplasm] + L-Alanine [periplasm] -> L-Alanine [cytosol] + Sodium [cytosol] | several | - | - | -
Na+/Propionate symporter (periplasm) | Sodium [periplasm] + Propionate (n-C3:0) [periplasm] -> Propionate (n-C3:0) [cytosol] + Sodium [cytosol] | several | - | 222.273.peg.3967 | -
Orotate transport via proton symport (2 H) (periplasm) | 2 H+ [periplasm] + Orotate [periplasm] -> 2 H+ [cytosol] + Orotate [cytosol] | several | - | 222.273.peg.5190 | -
D-Malate transport via proton symport (2 H) (periplasm) | 2 H+ [periplasm] + D-Malate [periplasm] -> 2 H+ [cytosol] + D-Malate [cytosol] | several | - | 222.273.peg.2030 | -
Fructoselysine transport via proton symport (periplasm) | H+ [periplasm] + Fructoselysine [periplasm] -> H+ [cytosol] + Fructoselysine [cytosol] | several | - | 222.273.peg.3212 | -
Psicoselysine transport via proton symport (periplasm) | H+ [periplasm] + Psicoselysine [periplasm] -> H+ [cytosol] + Psicoselysine [cytosol] | several | - | 222.273.peg.3212 | -
L-alanine transport in via proton symport (periplasm) | H+ [periplasm] + L-Alanine [periplasm] -> H+ [cytosol] + L-Alanine [cytosol] | several | - | 222.273.peg.321 | -
Beta-alanine transport in via proton symport (periplasm) | H+ [periplasm] + Beta-Alanine [periplasm] -> Beta-Alanine [cytosol] + H+ [cytosol] | several | - | 222.273.peg.321 | -
D-alanine transport in via proton symport (periplasm) | H+ [periplasm] + D-Alanine [periplasm] -> H+ [cytosol] + D-Alanine [cytosol] | several | - | 222.273.peg.321 | -
L-galactonate transport via proton symport (periplasm) | H+ [periplasm] + L-Galactonate [periplasm] -> H+ [cytosol] + L-Galactonate [cytosol] | several | - | 222.273.peg.5494 | -
Methanol reversible transport via diffusion (periplasm) | Methanol [periplasm] <-> Methanol [cytosol] | several | - | none (spontaneous) | -
Ethanol reversible transport via diffusion (periplasm) | Ethanol [periplasm] <-> Ethanol [cytosol] | several | - | none (spontaneous) | -
2-Deoxy-D-glucose transport via PEP:Pyr PTS (periplasm) | Phosphoenolpyruvate [cytosol] + 2 Deoxy D glucose [periplasm] -> 2 Deoxy D glucose 6 phosphate [cytosol] + Pyruvate [cytosol] | several | - | 222.273.peg.2198 | -
Arbutin transport via PEP:Pyr PTS (periplasm) | Phosphoenolpyruvate [cytosol] + Arbutin [periplasm] -> Arbutin 6-phosphate [cytosol] + Pyruvate [cytosol] | several | - | 222.273.peg.2198 | -
Dimethyl sulfoxide transport via diffusion (periplasm) | Dimethyl sulfoxide [periplasm] <-> Dimethyl sulfoxide [cytosol] | several | - | none (spontaneous) | -
Pyridoxal import | Pyridoxal [periplasm] -> Pyridoxal [cytosol] | several | - | - | -
Na+/ 2,3-Dioxo-L-gulonate symport (periplasm) | Sodium [periplasm] + 2,3-Dioxo-L-gulonate [periplasm] -> 2,3-Dioxo-L-gulonate [cytosol] + Sodium [cytosol] | several | - | 222.273.peg.2174 and 222.273.peg.2173 | -
Chitobiose transport via PEP:Pyr PTS (periplasm) | N,N'-diacetylchitobiose [periplasm] + Phosphoenolpyruvate [cytosol] -> Diacetylchitobiose-6-phosphate [cytosol] + Pyruvate [cytosol] | several | - | 222.273.peg.2198 and 222.273.peg.5120 | -
F- efflux transport | Fluoride [cytosol] -> Fluoride [periplasm] | several | - | 222.273.peg.2156 | -
Quinate transport (periplasm) | Quinate [periplasm] <-> Quinate [cytosol] | several | - | - | -
Sn-Glycerol 2-phosphate transport via ABC system (periplasm) | ATP [cytosol] + Glycerol 2-phosphate [periplasm] + H2O [cytosol] -> H+ [cytosol] + ADP [cytosol] + Phosphate [cytosol] + Glycerol 2-phosphate [cytosol] | several | - | 222.273.peg.3154 and 222.273.peg.3157 and 222.273.peg.3156 and 222.273.peg.3155 | -
Cystine efflux transport | L Cystine [cytosol] -> L Cystine [periplasm] | several | - | 222.273.peg.1436 | -
Transport of poly-?-1,6-N-acetyl-D-glucosamine (poly-?-1,6-N-acetyl-D-glucosamine synthase) | Poly-?-1,6-N-acetyl-D-glucosamine [cytosol] -> Poly-?-1,6-N-acetyl-D-glucosamine [periplasm] | several | - | 222.273.peg.2270 | -
Autoinducer-2 ABC transporter | (2R,4S)-2-methyl-2,3,3,4-tetrahydroxytetrahydrofuran [periplasm] + ATP [cytosol] + H2O [cytosol] -> H+ [cytosol] + (2R,4S)-2-methyl-2,3,3,4-tetrahydroxytetrahydrofuran [cytosol] + ADP [cytosol] + Phosphate [cytosol] | several | - | 222.273.peg.4667 | -
4-hydroxybenzoate transport out via antiporter | H+ [periplasm] + 4-Hydroxybenzoate [cytosol] -> H+ [cytosol] + 4-Hydroxybenzoate [periplasm] | several | - | 222.273.peg.3360 | -
Guanosine transport out via proton antiport (periplasm) | H+ [periplasm] + Guanosine [cytosol] -> H+ [cytosol] + Guanosine [periplasm] | several | - | 222.273.peg.2456 | -
L-isoleucine reversible transport via proton symport (periplasm) | H+ [periplasm] + L-Isoleucine [periplasm] -> H+ [cytosol] + L-Isoleucine [cytosol] | several | - | - | -
1-O-methyl-Beta-D-glucuronate transport via proton symport (periplasm) | H+ [periplasm] + 1-O-methyl-Beta-D-glucuronate [periplasm] -> 1-O-methyl-Beta-D-glucuronate [cytosol] + H+ [cytosol] | several | - | - | -
Copper transport out via permease (no H+) | Cu+ [cytosol] -> Cu+ [periplasm] | several | - | 222.273.peg.2504 or 222.273.peg.4716 or 222.273.peg.205 or 222.273.peg.4716 or 222.273.peg.4438 or 222.273.peg.2963 or 222.273.peg.2963 | -
Uric acid transporter | H+ [periplasm] + Urate [periplasm] -> H+ [cytosol] + Urate [cytosol] | several | - | 222.273.peg.4775 or 222.273.peg.5504 | -
Methylpshophonic acid abc transporter | Methylphosphonic acid [periplasm] + ATP [cytosol] + H2O [cytosol] -> H+ [cytosol] + Methylphosphonic acid [cytosol] + ADP [cytosol] + Phosphate [cytosol] | several | - | 222.273.peg.4881 and 222.273.peg.4884 and (222.273.peg.4882 or 222.273.peg.4883) | -
L-valine reversible transport via proton symport (periplasm) | L-Valine [periplasm] + H+ [periplasm] -> H+ [cytosol] + L-Valine [cytosol] | several | - | - | -
(S)-Propane-1,2-diol facilitated transport (periplasm) | (S)-Propane-1,2-diol [periplasm] <-> (S)-Propane-1,2-diol [cytosol] | several | - | - | -
Fumarate transport via proton symport (3 H) (periplasm) | Fumarate [periplasm] + 3 H+ [periplasm] -> 3 H+ [cytosol] + Fumarate [cytosol] | several | - | - | -
L-threonine transport via ABC system (periplasm) | ATP [cytosol] + L-Threonine [periplasm] + H2O [cytosol] -> L-Threonine [cytosol] + H+ [cytosol] + ADP [cytosol] + Phosphate [cytosol] | several | - | (222.273.peg.1727 or 222.273.peg.3146 or 222.273.peg.3147 or 222.273.peg.3240 or 222.273.peg.3962 or 222.273.peg.5582 or 222.273.peg.5619) and (222.273.peg.3148 or 222.273.peg.3241 or 222.273.peg.3963 or 222.273.peg.4684 or 222.273.peg.5581 or 222.273.peg.5618) and (222.273.peg.3149 or 222.273.peg.3964 or 222.273.peg.5580) and (222.273.peg.3150 or 222.273.peg.3965 or 222.273.peg.5579) and (222.273.peg.3151 or 222.273.peg.3163) | -
L-threonine efflux transport via proton antiport (periplasm) | L-Threonine [cytosol] + H+ [periplasm] -> H+ [cytosol] + L-Threonine [periplasm] | several | - | 222.273.peg.5649 | -
L-threonine  via sodium symport (periplasm) | Sodium [periplasm] + L-Threonine [periplasm] -> L-Threonine [cytosol] + Sodium [cytosol] | several | - | 222.273.peg.3032 | -
L-threonine reversible transport via proton symport (periplasm) | H+ [periplasm] + L-Threonine [periplasm] -> L-Threonine [cytosol] + H+ [cytosol] | several | - | 222.273.peg.2464 or 222.273.peg.2640 | -
L-tryptophan reversible transport via proton symport (periplasm) | H+ [periplasm] + L-Tryptophan [periplasm] <-> H+ [cytosol] + L-Tryptophan [cytosol] | several | - | 222.273.peg.321 | -
L-tryptophan transport out (periplasm) | L-Tryptophan [cytosol] -> L-Tryptophan [periplasm] | several | - | 222.273.peg.1797 | -
L-tyrosine reversible transport via proton symport (periplasm) | L-Tyrosine [periplasm] + H+ [periplasm] <-> H+ [cytosol] + L-Tyrosine [cytosol] | several | - | 222.273.peg.321 | -
L-tyrosine transport out (periplasm) | L-Tyrosine [cytosol] -> L-Tyrosine [periplasm] | several | - | 222.273.peg.1797 | -
L-arginine transport via ABC system (periplasm) | ATP [cytosol] + H2O [cytosol] + L-Arginine [periplasm] -> H+ [cytosol] + L-Arginine [cytosol] + ADP [cytosol] + Phosphate [cytosol] | several | 3.6.3.21 | (222.273.peg.2690 and 222.273.peg.5057 and 222.273.peg.5056) or (222.273.peg.3943 and 222.273.peg.5057 and 222.273.peg.2876 and 222.273.peg.2690 and 222.273.peg.2877) | -
Arginine/agmatine antiport (periplasm) | Agmatine [cytosol] + L-Arginine [periplasm] <-> L-Arginine [cytosol] + Agmatine [periplasm] | several | - | 222.273.peg.1013 | -
L-arginine transport out via proton antiport (cytoplasm to periplasm) | L-Arginine [cytosol] + H+ [periplasm] -> H+ [cytosol] + L-Arginine [periplasm] | several | - | 222.273.peg.4754 or 222.273.peg.5785 | -
Choline transport via ABC system (periplasm) | ATP [cytosol] + Choline [periplasm] + H2O [cytosol] -> H+ [cytosol] + Choline [cytosol] + ADP [cytosol] + Phosphate [cytosol] | several | - | 222.273.peg.4676 and 222.273.peg.4675 and 222.273.peg.4674 | -
Choline transport via proton antiport (periplasm) | H+ [periplasm] + Choline [cytosol] -> H+ [cytosol] + Choline [periplasm] | several | - | 222.273.peg.1187 | -
Choline transport via proton symport (periplasm) | H+ [periplasm] + Choline [periplasm] -> H+ [cytosol] + Choline [cytosol] | several | - | 222.273.peg.1299 | -
L-cysteine uptake via ABC system (periplasm) | ATP [cytosol] + L-Cysteine [periplasm] + H2O [cytosol] -> H+ [cytosol] + ADP [cytosol] + Phosphate [cytosol] + L-Cysteine [cytosol] | several | 3.6.3.21 | 222.273.peg.2094 and 222.273.peg.5056 and 222.273.peg.5057 | -
L-cysteine export via ABC system (cytoplasm to periplasm) | L-Cysteine [cytosol] + ATP [cytosol] + H2O [cytosol] -> H+ [cytosol] + ADP [cytosol] + Phosphate [cytosol] + L-Cysteine [periplasm] | several | 3.6.3.21 | 222.273.peg.2449 and 222.273.peg.5734 | -
L-cysteine export via facilitated transport | L-Cysteine [cytosol] -> L-Cysteine [periplasm] | several | - | 222.273.peg.17 or 222.273.peg.5785 or 222.273.peg.114 or 222.273.peg.133 or 222.273.peg.162 or 222.273.peg.828 or 222.273.peg.2331 or 222.273.peg.2994 or 222.273.peg.4137 or 222.273.peg.4526 or 222.273.peg.5646 or 222.273.peg.5705 or 222.273.peg.5706 | -
Formate transport via diffusion (cytoplasm to periplasm) | Formate [cytosol] -> Formate [periplasm] | several | - | - | -
Formate transport via proton symport (uptake only, periplasm) | H+ [periplasm] + Formate [periplasm] -> H+ [cytosol] + Formate [cytosol] | several | - | 222.273.peg.4980 | -
L-carnitine/D-carnitine antiporter (periplasm) | L-Carnitine [periplasm] + D-Carnitine [cytosol] -> D-Carnitine [periplasm] + L-Carnitine [cytosol] | several | - | 222.273.peg.1299 | -
D-carnitine outward transport (H+ antiport) | H+ [periplasm] + D-Carnitine [periplasm] <-> H+ [cytosol] + D-Carnitine [cytosol] | several | - | 222.273.peg.4756 | -
L-leucine transport via ABC system (periplasm) | ATP [cytosol] + H2O [cytosol] + L-Leucine [periplasm] -> H+ [cytosol] + ADP [cytosol] + Phosphate [cytosol] + L-Leucine [cytosol] | several | - | (222.273.peg.1727 or 222.273.peg.3146 or 222.273.peg.3147 or 222.273.peg.3240 or 222.273.peg.3962 or 222.273.peg.5582 or 222.273.peg.5619) and (222.273.peg.3148 or 222.273.peg.3241 or 222.273.peg.3963 or 222.273.peg.4684 or 222.273.peg.5581 or 222.273.peg.5618) and (222.273.peg.3149 or 222.273.peg.3964 or 222.273.peg.5580) and (222.273.peg.3150 or 222.273.peg.3965 or 222.273.peg.5579) and (222.273.peg.3151 or 222.273.peg.3163) | -
L-leucine transport out via proton antiport (periplasm) | H+ [periplasm] + L-Leucine [cytosol] -> H+ [cytosol] + L-Leucine [periplasm] | several | - | 222.273.peg.4526 | -
L-methionine transport via ABC system (periplasm) | ATP [cytosol] + L-Methionine [periplasm] + H2O [cytosol] -> H+ [cytosol] + ADP [cytosol] + L-Methionine [cytosol] + Phosphate [cytosol] | several | - | ((222.273.peg.359 or 222.273.peg.367 or 222.273.peg.921 or 222.273.peg.3130 or 222.273.peg.4113 or 222.273.peg.5639 or 222.273.peg.5762) and (222.273.peg.365 or 222.273.peg.918 or 222.273.peg.919)) or 222.273.peg.366 or 222.273.peg.920 or 222.273.peg.4112 | -
L-methionine tranport out via proton antiport (periplasm) | H+ [periplasm] + L-Methionine [cytosol] -> H+ [cytosol] + L-Methionine [periplasm] | several | - | 222.273.peg.4526 | -
L-serine via sodium symport (periplasm) | Sodium [periplasm] + L-Serine [periplasm] -> L-Serine [cytosol] + Sodium [cytosol] | several | - | - | -
L-serine export via facilitated transport | L-Serine [cytosol] -> L-Serine [periplasm] | several | - | 222.273.peg.17 | -
L-serine reversible transport via proton symport (periplasm) | H+ [periplasm] + L-Serine [periplasm] -> H+ [cytosol] + L-Serine [cytosol] | several | - | - | -
Inosine transport in via proton symport (periplasm) | H+ [periplasm] + Inosine [periplasm] -> H+ [cytosol] + Inosine [cytosol] | several | - | 222.273.peg.54 and 222.273.peg.57 | -
Inosine transport out via proton antiport (perisplasm) | H+ [periplasm] + Inosine [cytosol] -> H+ [cytosol] + Inosine [periplasm] | several | - | 222.273.peg.2456 | -
Glycine betaine transport via ABC system (periplasm) | ATP [cytosol] + H2O [cytosol] + Glycine betaine [periplasm] -> H+ [cytosol] + Glycine betaine [cytosol] + ADP [cytosol] + Phosphate [cytosol] | several | - | 222.273.peg.4675 | -
Glycine betaine transport via proton antiport (periplasm) | Glycine betaine [cytosol] + H+ [periplasm] -> H+ [cytosol] + Glycine betaine [periplasm] | several | - | 222.273.peg.4675 | -
Glycine betaine transport via proton symport (periplasm) | H+ [periplasm] + Glycine betaine [periplasm] -> H+ [cytosol] + Glycine betaine [cytosol] | several | - | (222.273.peg.2911 and 222.273.peg.4756) or 222.273.peg.1299 | -
L-lysine transport via ABC system (periplasm) | ATP [cytosol] + H2O [cytosol] + L-Lysine [periplasm] -> H+ [cytosol] + ADP [cytosol] + Phosphate [cytosol] + L-Lysine [cytosol] | several | 3.6.3.21 | 222.273.peg.3943 and 222.273.peg.5057 and 222.273.peg.5056 | -
L-lysine transport out via proton antiport (cytoplasm to periplasm) | H+ [periplasm] + L-Lysine [cytosol] -> H+ [cytosol] + L-Lysine [periplasm] | several | - | 222.273.peg.4754 or 222.273.peg.5785 or 222.273.peg.114 or 222.273.peg.133 or 222.273.peg.162 or 222.273.peg.828 or 222.273.peg.2331 or 222.273.peg.2994 or 222.273.peg.4137 or 222.273.peg.4526 or 222.273.peg.5646 or 222.273.peg.5705 or 222.273.peg.5706 | -
L-lysine transport in via proton symport (periplasm) | H+ [periplasm] + L-Lysine [periplasm] -> H+ [cytosol] + L-Lysine [cytosol] | several | - | 222.273.peg.3212 or 222.273.peg.3369 | -
Spermidine transport via ABC system (periplasm) | ATP [cytosol] + Spermidine [periplasm] + H2O [cytosol] -> H+ [cytosol] + ADP [cytosol] + Phosphate [cytosol] + Spermidine [cytosol] | several | 3.6.3.31 | (222.273.peg.1921 and 222.273.peg.1924 and 222.273.peg.4728 and 222.273.peg.1923) or 222.273.peg.4729 | -
Spermidine transport out via proton antiport (periplasm) | H+ [periplasm] + Spermidine [cytosol] -> H+ [cytosol] + Spermidine [periplasm] | several | - | 222.273.peg.1187 | -
Manganese (Mn+2) transport in via proton symport (periplasm) | H+ [periplasm] + Manganese [periplasm] -> H+ [cytosol] + Manganese [cytosol] | several | - | 222.273.peg.3951 | -
Manganese transport in via permease (no H+) | Manganese [cytosol] -> Manganese [periplasm] | several | - | 222.273.peg.4493 | -
Uracil transport in via proton symport (periplasm) | H+ [periplasm] + Uracil [periplasm] -> H+ [cytosol] + Uracil [cytosol] | several | - | 222.273.peg.4775 or 222.273.peg.4775 | -
Uracil export via facillitated diffusion (periplasm) | Uracil [cytosol] -> Uracil [periplasm] | several | - | - | -
Reduced glutathione via ABC system (periplasm) | ATP [cytosol] + H2O [cytosol] + Reduced glutathione [periplasm] -> H+ [cytosol] + Reduced glutathione [cytosol] + ADP [cytosol] + Phosphate [cytosol] | several | - | 222.273.peg.1453 and 222.273.peg.1452 and (222.273.peg.1448 or 222.273.peg.1449 or 222.273.peg.1450 or 222.273.peg.2533) and 222.273.peg.1451 | -
Glutathione export via ABC system (cytoplasm to periplasm) | Reduced glutathione [cytosol] + ATP [cytosol] + H2O [cytosol] -> H+ [cytosol] + ADP [cytosol] + Phosphate [cytosol] + Reduced glutathione [periplasm] | several | - | 222.273.peg.5733 and (222.273.peg.5734 or 222.273.peg.5735) | -
L-phenylalanine reversible transport via proton symport (periplasm) | H+ [periplasm] + L-Phenylalanine [periplasm] <-> H+ [cytosol] + L-Phenylalanine [cytosol] | several | - | 222.273.peg.321 | -
L-phenylalanine transport out (periplasm) | L-Phenylalanine [cytosol] -> L-Phenylalanine [periplasm] | several | - | 222.273.peg.1797 | -
Glycine transport in via proton symport (periplasm) | H+ [periplasm] + Glycine [periplasm] -> H+ [cytosol] + Glycine [cytosol] | several | - | 222.273.peg.1299 or 222.273.peg.321 | -
Glycine transport via facillitated diffusion | Glycine [cytosol] <-> Glycine [periplasm] | several | - | 222.273.peg.3899 | -